Pathway: Carbon metabolism - Pseudoalteromonas phenolica
KEGG pathway pphe01200
Organism: Pseudoalteromonas phenolica (Prokaryotes > Bacteria > other Gammaproteobacteria > Pseudoalteromonas)
The steps and any description are KEGG's general ones. This genome's genes are matched to them by orthology.
Class: Pathway map

[Pentose phosphate pathway (Pentose phosphate cycle) (module M00004, complete in this genome)]
1. beta-D-Glucose 6-phosphate => D-Glucono-1,5-lactone 6-phosphate. beta-D-Glucose 6-phosphate + NADP+ <=> D-Glucono-1,5-lactone 6-phosphate + NADPH + H+ (R02736, EC 1.1.1.363, 1.1.1.49). Catalysed by glucose-6-phosphate 1-dehydrogenase: PP2015_1292. Alternatively: beta-D-Glucose 6-phosphate + NAD+ <=> D-Glucono-1,5-lactone 6-phosphate + NADH + H+ (R10907, EC 1.1.1.363). Catalysed by glucose-6-phosphate 1-dehydrogenase: PP2015_1292.
2. D-Glucono-1,5-lactone 6-phosphate => 6-Phospho-D-gluconate. D-Glucono-1,5-lactone 6-phosphate + H2O <=> 6-Phospho-D-gluconate (R02035, EC 3.1.1.31). Catalysed by 6-phosphogluconolactonase: PP2015_1293.
3. 6-Phospho-D-gluconate => D-Ribulose 5-phosphate. 6-Phospho-D-gluconate + NADP+ <=> D-Ribulose 5-phosphate + CO2 + NADPH + H+ (R01528, EC 1.1.1.44). Catalysed by 6-phosphogluconate dehydrogenase: PP2015_1662. Alternatively: 6-Phospho-D-gluconate + NAD+ <=> D-Ribulose 5-phosphate + CO2 + NADH + H+ (R10221, EC 1.1.1.343). Catalysed by 6-phosphogluconate dehydrogenase: PP2015_1662.
4. D-Ribulose 5-phosphate <=> D-Xylulose 5-phosphate (R01529, EC 5.1.3.1). Catalysed by ribulose-phosphate 3-epimerase: PP2015_2992.
5. From the product of step 3: D-Ribulose 5-phosphate <=> D-Ribose 5-phosphate. D-Ribose 5-phosphate <=> D-Ribulose 5-phosphate (R01056, EC 5.3.1.6). Catalysed by ribose 5-phosphate isomerase A: PP2015_2749.
6. D-Ribose 5-phosphate + D-Xylulose 5-phosphate <=> Sedoheptulose 7-phosphate + D-Glyceraldehyde 3-phosphate. Sedoheptulose 7-phosphate + D-Glyceraldehyde 3-phosphate <=> D-Ribose 5-phosphate + D-Xylulose 5-phosphate (R01641, EC 2.2.1.1). Catalysed by transketolase: PP2015_2697, PP2015_916, PP2015_917.
7. Sedoheptulose 7-phosphate + D-Glyceraldehyde 3-phosphate <=> D-Erythrose 4-phosphate + D-Fructose 6-phosphate (R08575, EC 2.2.1.2). Catalysed by transaldolase: PP2015_2709.
8. D-Erythrose 4-phosphate + D-Xylulose 5-phosphate <=> D-Fructose 6-phosphate + D-Glyceraldehyde 3-phosphate. D-Fructose 6-phosphate + D-Glyceraldehyde 3-phosphate <=> D-Erythrose 4-phosphate + D-Xylulose 5-phosphate (R01067, EC 2.2.1.1). Catalysed by transketolase: PP2015_2697, PP2015_916, PP2015_917.
9. D-Fructose 6-phosphate <=> alpha-D-Glucose 6-phosphate. alpha-D-Glucose 6-phosphate <=> D-Fructose 6-phosphate (R13199, EC 5.3.1.9). Catalysed by glucose-6-phosphate isomerase: PP2015_1291.
10. alpha-D-Glucose 6-phosphate <=> beta-D-Glucose 6-phosphate (R02739, EC 5.3.1.9). Catalysed by glucose-6-phosphate isomerase: PP2015_1291.

[Glycolysis (Embden-Meyerhof pathway), glucose => pyruvate (module M00001, complete in this genome)]
1. alpha-D-Glucose => alpha-D-Glucose 6-phosphate. ATP + alpha-D-Glucose <=> ADP + alpha-D-Glucose 6-phosphate (R01786, EC 2.7.1.2). Catalysed by glucokinase: PP2015_2106, PP2015_3534, PP2015_3539.
2. alpha-D-Glucose 6-phosphate <=> D-Fructose 6-phosphate. Reaction R13199 (PP2015_1291), as in step 9 of module M00004.
3. D-Fructose 6-phosphate => D-Fructose 1,6-bisphosphate. ATP + D-Fructose 6-phosphate <=> ADP + D-Fructose 1,6-bisphosphate (R00756, EC 2.7.1.11). Catalysed by 6-phosphofructokinase 1: PP2015_993.
4. D-Fructose 1,6-bisphosphate <=> Glycerone phosphate + D-Glyceraldehyde 3-phosphate (R01068, EC 4.1.2.13). Catalysed by fructose-bisphosphate aldolase, class II: PP2015_540.
5. Glycerone phosphate <=> D-Glyceraldehyde 3-phosphate. D-Glyceraldehyde 3-phosphate <=> Glycerone phosphate (R01015, EC 5.3.1.1). Catalysed by triosephosphate isomerase (TIM): PP2015_1347.
6. D-Glyceraldehyde 3-phosphate <=> 3-Phospho-D-glyceroyl phosphate. D-Glyceraldehyde 3-phosphate + Orthophosphate + NAD+ <=> 3-Phospho-D-glyceroyl phosphate + NADH + H+ (R01061, EC 1.2.1.12). Catalysed by glyceraldehyde 3-phosphate dehydrogenase (phosphorylating): PP2015_1277, PP2015_1879.
7. 3-Phospho-D-glyceroyl phosphate <=> 3-Phospho-D-glycerate. ATP + 3-Phospho-D-glycerate <=> ADP + 3-Phospho-D-glyceroyl phosphate (R01512, EC 2.7.2.3). Catalysed by phosphoglycerate kinase: PP2015_539.
8. 3-Phospho-D-glycerate <=> 2-Phospho-D-glycerate. 2-Phospho-D-glycerate <=> 3-Phospho-D-glycerate (R01518, EC 5.4.2.12). Catalysed by 2,3-bisphosphoglycerate-independent phosphoglycerate mutase: PP2015_557.
9. 2-Phospho-D-glycerate <=> Phosphoenolpyruvate. 2-Phospho-D-glycerate <=> Phosphoenolpyruvate + H2O (R00658, EC 4.2.1.11). Catalysed by enolase 1/2/3: PP2015_2113.
10. Phosphoenolpyruvate => Pyruvate. ATP + Pyruvate <=> ADP + Phosphoenolpyruvate (R00200, EC 2.7.1.40). Catalysed by pyruvate kinase: PP2015_1663.

[Citrate cycle (TCA cycle, Krebs cycle) (module M00009, complete in this genome)]
1. Acetyl-CoA + Oxaloacetate <=> Citrate. Citrate + CoA <=> Acetyl-CoA + H2O + Oxaloacetate (R00351, EC 2.3.3.1, 2.3.3.5). Catalysed by citrate synthase: PP2015_1763; 2-methylcitrate synthase: PP2015_3496.
2. Citrate => Isocitrate. Citrate <=> cis-Aconitate + H2O (R01325, EC 4.2.1.3). Catalysed by aconitate hydratase 2 / 2-methylisocitrate dehydratase: PP2015_1706. Then: Isocitrate <=> cis-Aconitate + H2O (R01900, EC 4.2.1.3). Catalysed by aconitate hydratase 2 / 2-methylisocitrate dehydratase: PP2015_1706. Alternatively: Citrate <=> Isocitrate (R01324, EC 4.2.1.3). Catalysed by aconitate hydratase 2 / 2-methylisocitrate dehydratase: PP2015_1706.
3. Isocitrate => 2-Oxoglutarate. Isocitrate + NADP+ <=> Oxalosuccinate + NADPH + H+ (R01899, EC 1.1.1.42). Catalysed by isocitrate dehydrogenase: PP2015_1489. Then: Oxalosuccinate <=> 2-Oxoglutarate + CO2 (R00268, EC 1.1.1.42). Catalysed by isocitrate dehydrogenase: PP2015_1489. Alternatively: Isocitrate + NADP+ <=> 2-Oxoglutarate + CO2 + NADPH + H+ (R00267, EC 1.1.1.42). Catalysed by isocitrate dehydrogenase: PP2015_1489. Alternatively: Isocitrate + NAD+ <=> 2-Oxoglutarate + CO2 + NADH + H+ (R00709, EC 1.1.1.41). Catalysed by isocitrate dehydrogenase (NAD+): PP2015_4180.
4. 2-Oxoglutarate + Enzyme N6-(lipoyl)lysine => [Dihydrolipoyllysine-residue succinyltransferase] S-succinyldihydrolipoyllysine. 2-Oxoglutarate + Thiamin diphosphate <=> 3-Carboxy-1-hydroxypropyl-ThPP + CO2 (R00621, EC 1.2.4.2). Catalysed by 2-oxoglutarate dehydrogenase E1 component: PP2015_1758. Then: 3-Carboxy-1-hydroxypropyl-ThPP + Enzyme N6-(lipoyl)lysine <=> [Dihydrolipoyllysine-residue succinyltransferase] S-succinyldihydrolipoyllysine + Thiamin diphosphate (R03316, EC 1.2.4.2). Catalysed by 2-oxoglutarate dehydrogenase E1 component: PP2015_1758. Alternatively: 2-Oxoglutarate + Enzyme N6-(lipoyl)lysine <=> [Dihydrolipoyllysine-residue succinyltransferase] S-succinyldihydrolipoyllysine + CO2 (R01700, EC 1.2.4.2). Catalysed by 2-oxoglutarate dehydrogenase E1 component: PP2015_1758.
5. [Dihydrolipoyllysine-residue succinyltransferase] S-succinyldihydrolipoyllysine => Succinyl-CoA + Enzyme N6-(dihydrolipoyl)lysine. Succinyl-CoA + Enzyme N6-(dihydrolipoyl)lysine <=> CoA + [Dihydrolipoyllysine-residue succinyltransferase] S-succinyldihydrolipoyllysine (R02570, EC 2.3.1.61). Catalysed by 2-oxoglutarate dehydrogenase E2 component (dihydrolipoamide succinyltransferase): PP2015_1757.
6. Enzyme N6-(dihydrolipoyl)lysine => Enzyme N6-(lipoyl)lysine. Enzyme N6-(dihydrolipoyl)lysine + NAD+ <=> Enzyme N6-(lipoyl)lysine + NADH + H+ (R07618, EC 1.8.1.4). Catalysed by dihydrolipoyl dehydrogenase: PP2015_2473.
7. Succinyl-CoA <=> Succinate. ATP + Succinate + CoA <=> ADP + Orthophosphate + Succinyl-CoA (R00405, EC 6.2.1.5). Catalysed by succinyl-CoA synthetase alpha subunit: PP2015_1755; succinyl-CoA synthetase beta subunit: PP2015_1756.
8. Succinate <=> Fumarate. Quinone + Succinate <=> Hydroquinone + Fumarate (R02164, EC 1.3.5.1). Catalysed by succinate dehydrogenase flavoprotein subunit: PP2015_1760; succinate dehydrogenase iron-sulfur subunit: PP2015_1759; succinate dehydrogenase cytochrome b subunit: PP2015_1762, PP2015_671; succinate dehydrogenase membrane anchor subunit: PP2015_1761, PP2015_672.
9. Fumarate <=> (S)-Malate. (S)-Malate <=> Fumarate + H2O (R01082, EC 4.2.1.2). Catalysed by fumarate hydratase, class I: PP2015_1255; fumarate hydratase, class II: PP2015_1257.
10. (S)-Malate <=> Oxaloacetate. (S)-Malate + NAD+ <=> Oxaloacetate + NADH + H+ (R00342, EC 1.1.1.37). Catalysed by malate dehydrogenase: PP2015_2765.

[Methylcitrate cycle (module M00982, complete in this genome)]
1. Oxaloacetate + Propanoyl-CoA <=> 2-Methylcitrate. 2-Methylcitrate + CoA <=> Propanoyl-CoA + Oxaloacetate + H2O (R00931, EC 2.3.3.5). Catalysed by 2-methylcitrate synthase: PP2015_3496.
2. 2-Methylcitrate => 2-Methyl-trans-aconitate. 2-Methylcitrate <=> 2-Methyl-trans-aconitate + H2O (R11263, EC 4.2.1.117). Catalysed by 2-methylcitrate dehydratase (2-methyl-trans-aconitate forming): PP2015_3497.
3. 2-Methyl-trans-aconitate <=> (Z)-But-2-ene-1,2,3-tricarboxylate (R11264, EC 5.3.3.-). Catalysed by 2-methylaconitate isomerase: PP2015_3498.
4. (Z)-But-2-ene-1,2,3-tricarboxylate <=> (2S,3R)-3-Hydroxybutane-1,2,3-tricarboxylate. (2S,3R)-3-Hydroxybutane-1,2,3-tricarboxylate <=> (Z)-But-2-ene-1,2,3-tricarboxylate + H2O (R04425, EC 4.2.1.99). Catalysed by aconitate hydratase 2 / 2-methylisocitrate dehydratase: PP2015_1706.
5. (2S,3R)-3-Hydroxybutane-1,2,3-tricarboxylate <=> Succinate. (2S,3R)-3-Hydroxybutane-1,2,3-tricarboxylate <=> Pyruvate + Succinate (R00409, EC 4.1.3.30). Catalysed by isocitrate/methylisocitrate lyase: PP2015_3397; methylisocitrate lyase: PP2015_3495.
6. Succinate <=> Fumarate. Reaction R02164 (PP2015_1760, PP2015_1759, PP2015_1762, PP2015_671, PP2015_1761, PP2015_672), as in step 8 of module M00009.
7. Fumarate <=> (S)-Malate. Reaction R01082 (PP2015_1255, PP2015_1257), as in step 9 of module M00009.
8. (S)-Malate <=> Oxaloacetate. Reaction R00342 (PP2015_2765), as in step 10 of module M00009.

[Glyoxylate cycle (module M00012, complete in this genome)]
1. Acetyl-CoA + Oxaloacetate <=> Citrate. Reaction R00351 (PP2015_1763, PP2015_3496), as in step 1 of module M00009.
2. Citrate => cis-Aconitate. Reaction R01325 (PP2015_1706), as in step 2 of module M00009.
3. cis-Aconitate => Isocitrate. Reaction R01900 (PP2015_1706), as in step 2 of module M00009.
4. Isocitrate => Glyoxylate. Isocitrate <=> Succinate + Glyoxylate (R00479, EC 4.1.3.1). Catalysed by isocitrate/methylisocitrate lyase: PP2015_3397.
5. Acetyl-CoA + Glyoxylate <=> (S)-Malate. (S)-Malate + CoA <=> Acetyl-CoA + H2O + Glyoxylate (R00472, EC 2.3.3.9). Catalysed by malate synthase: PP2015_3398.
6. (S)-Malate <=> Oxaloacetate. Reaction R00342 (PP2015_2765), as in step 10 of module M00009.

[Entner-Doudoroff pathway, glucose-6P => glyceraldehyde-3P + pyruvate (module M00008, complete in this genome)]
1. beta-D-Glucose 6-phosphate => D-Glucono-1,5-lactone 6-phosphate. Reaction R02736 (PP2015_1292), as in step 1 of module M00004.
2. D-Glucono-1,5-lactone 6-phosphate => 6-Phospho-D-gluconate. Reaction R02035 (PP2015_1293), as in step 2 of module M00004.
3. 6-Phospho-D-gluconate => 2-Dehydro-3-deoxy-6-phospho-D-gluconate. 6-Phospho-D-gluconate <=> 2-Dehydro-3-deoxy-6-phospho-D-gluconate + H2O (R02036, EC 4.2.1.12). Catalysed by phosphogluconate dehydratase: PP2015_1275.
4. 2-Dehydro-3-deoxy-6-phospho-D-gluconate <=> D-Glyceraldehyde 3-phosphate + Pyruvate (R05605, EC 4.1.2.14). Catalysed by 2-dehydro-3-deoxyphosphogluconate aldolase / (4S)-4-hydroxy-2-oxoglutarate aldolase: PP2015_1276.

[Glycine cleavage system (module M00621, complete in this genome)]
1. Glycine + Lipoylprotein <=> [Protein]-S8-aminomethyldihydrolipoyllysine + CO2 (R03425, EC 1.4.4.2). Catalysed by glycine cleavage system P protein (glycine dehydrogenase): PP2015_599.
2. [Protein]-S8-aminomethyldihydrolipoyllysine + Tetrahydrofolate <=> Dihydrolipoylprotein + 5,10-Methylenetetrahydrofolate + Ammonia (R04125, EC 2.1.2.10). Catalysed by glycine cleavage system T protein (aminomethyltransferase): PP2015_597.
3. Dihydrolipoylprotein => Lipoylprotein. Dihydrolipoylprotein + NAD+ <=> Lipoylprotein + NADH + H+ (R03815, EC 1.8.1.4). Catalysed by dihydrolipoyl dehydrogenase: PP2015_2473.
4. From the substrate of step 2: Glycine + Tetrahydrofolate => Ammonia + 5,10-Methylenetetrahydrofolate. Glycine + Tetrahydrofolate + NAD+ <=> 5,10-Methylenetetrahydrofolate + Ammonia + CO2 + NADH + H+ (R01221, EC 1.4.1.27). Catalysed by glycine cleavage system P protein (glycine dehydrogenase): PP2015_599; dihydrolipoyl dehydrogenase: PP2015_2473; glycine cleavage system T protein (aminomethyltransferase): PP2015_597; glycine cleavage system H protein: PP2015_598.

[Serine biosynthesis, glycerate-3P => serine (module M00020, complete in this genome)]
1. 3-Phospho-D-glycerate => 3-Phosphonooxypyruvate. 3-Phospho-D-glycerate + NAD+ <=> 3-Phosphonooxypyruvate + NADH + H+ (R01513, EC 1.1.1.95). Catalysed by D-3-phosphoglycerate dehydrogenase / 2-oxoglutarate reductase: PP2015_2750.
2. 3-Phosphonooxypyruvate => O-Phospho-L-serine. O-Phospho-L-serine + 2-Oxoglutarate <=> 3-Phosphonooxypyruvate + L-Glutamate (R04173, EC 2.6.1.52). Catalysed by phosphoserine aminotransferase: PP2015_1532.
3. O-Phospho-L-serine => L-Serine. O-Phospho-L-serine + H2O <=> L-Serine + Orthophosphate (R00582, EC 3.1.3.3). Catalysed by phosphoserine phosphatase: PP2015_2483.

[Cysteine biosynthesis, serine => cysteine (module M00021, complete in this genome)]
1. L-Serine => O-Acetyl-L-serine. L-Serine + Acetyl-CoA <=> O-Acetyl-L-serine + CoA (R00586, EC 2.3.1.30). Catalysed by serine O-acetyltransferase: PP2015_2497.
2. O-Acetyl-L-serine + Hydrogen sulfide => L-Cysteine. O-Acetyl-L-serine + Hydrogen sulfide <=> L-Cysteine + Acetate (R00897, EC 2.5.1.47). Catalysed by cysteine synthase: PP2015_2350, PP2015_3652.

[Phosphate acetyltransferase-acetate kinase pathway, acetyl-CoA => acetate (module M00579, complete in this genome)]
1. Acetyl-CoA <=> Acetyl phosphate. Acetyl-CoA + Orthophosphate <=> CoA + Acetyl phosphate (R00230, EC 2.3.1.8). Catalysed by phosphate acetyltransferase: PP2015_1397.
2. Acetyl phosphate <=> Acetate. ATP + Acetate <=> ADP + Acetyl phosphate (R00315, EC 2.7.2.1). Catalysed by acetate kinase: PP2015_1398.

[Reductive pentose phosphate cycle (Calvin cycle) (module M00165, partly present)]
1. CO2 + D-Ribulose 1,5-bisphosphate => 3-Phospho-D-glycerate. Reaction R00024. No gene is listed for this step.
2. 3-Phospho-D-glycerate <=> 3-Phospho-D-glyceroyl phosphate. Reaction R01512 (PP2015_539), as in step 7 of module M00001.
3. 3-Phospho-D-glyceroyl phosphate <=> D-Glyceraldehyde 3-phosphate. Reaction R01061 (PP2015_1277, PP2015_1879), as in step 6 of module M00001.
4. D-Glyceraldehyde 3-phosphate <=> Glycerone phosphate. Reaction R01015 (PP2015_1347), as in step 5 of module M00001.
5. D-Glyceraldehyde 3-phosphate + Glycerone phosphate <=> D-Fructose 1,6-bisphosphate. Reaction R01068 (PP2015_540), as in step 4 of module M00001.
6. D-Fructose 1,6-bisphosphate => D-Fructose 6-phosphate. D-Fructose 1,6-bisphosphate + H2O <=> D-Fructose 6-phosphate + Orthophosphate (R00762, EC 3.1.3.11). Catalysed by fructose-1,6-bisphosphatase I: PP2015_2947.
7. D-Fructose 6-phosphate + D-Glyceraldehyde 3-phosphate <=> D-Erythrose 4-phosphate + D-Xylulose 5-phosphate. Reaction R01067 (PP2015_2697, PP2015_916, PP2015_917), as in step 8 of module M00004.
8. D-Erythrose 4-phosphate + Glycerone phosphate => Sedoheptulose 1,7-bisphosphate. Sedoheptulose 1,7-bisphosphate <=> Glycerone phosphate + D-Erythrose 4-phosphate (R01829, EC 4.1.2.13). Catalysed by fructose-bisphosphate aldolase, class II: PP2015_540.
9. From the product of step 7: D-Erythrose 4-phosphate + D-Fructose 6-phosphate <=> Sedoheptulose 7-phosphate + D-Glyceraldehyde 3-phosphate. Reaction R08575 (PP2015_2709), as in step 7 of module M00004.
10. From the product of step 8: Sedoheptulose 1,7-bisphosphate => Sedoheptulose 7-phosphate. Reaction R01845. No gene is listed for this step.
11. Sedoheptulose 7-phosphate + D-Glyceraldehyde 3-phosphate <=> D-Ribose 5-phosphate + D-Xylulose 5-phosphate. Reaction R01641 (PP2015_2697, PP2015_916, PP2015_917), as in step 6 of module M00004.
12. D-Ribose 5-phosphate <=> D-Ribulose 5-phosphate. Reaction R01056 (PP2015_2749), as in step 5 of module M00004.
13. From the product of step 11: D-Xylulose 5-phosphate <=> D-Ribulose 5-phosphate. Reaction R01529 (PP2015_2992), as in step 4 of module M00004.
14. D-Ribulose 5-phosphate => D-Ribulose 1,5-bisphosphate. ATP + D-Ribulose 5-phosphate <=> ADP + D-Ribulose 1,5-bisphosphate (R01523, EC 2.7.1.19). Catalysed by phosphoribulokinase: PP2015_389.

[Formaldehyde assimilation, serine pathway (module M00346, partly present)]
1. Glycine => L-Serine. 5,10-Methylenetetrahydrofolate + Glycine + H2O <=> Tetrahydrofolate + L-Serine (R00945, EC 2.1.2.1). Catalysed by glycine hydroxymethyltransferase: PP2015_2687.
2. L-Serine => Hydroxypyruvate. Reaction R00588. No gene is listed for this step.
3. Hydroxypyruvate => D-Glycerate. D-Glycerate + NAD+ <=> Hydroxypyruvate + NADH + H+ (R01388, EC 1.1.1.29). Catalysed by glycerate dehydrogenase: PP2015_2426.
4. D-Glycerate => 2-Phospho-D-glycerate. Reaction R08572. No gene is listed for this step.
5. 2-Phospho-D-glycerate <=> Phosphoenolpyruvate. Reaction R00658 (PP2015_2113), as in step 9 of module M00001.
6. Phosphoenolpyruvate => Oxaloacetate. Orthophosphate + Oxaloacetate <=> H2O + Phosphoenolpyruvate + CO2 (R00345, EC 4.1.1.31). Catalysed by phosphoenolpyruvate carboxylase: PP2015_4118.
7. Oxaloacetate <=> (S)-Malate. Reaction R00342 (PP2015_2765), as in step 10 of module M00009.
8. (S)-Malate => L-Malyl-CoA. Reaction R01256. No gene is listed for this step.
9. L-Malyl-CoA <=> Glyoxylate. Reaction R00473. No gene is listed for this step.
10. Glyoxylate => Glycine. Reaction R00588. No gene is listed for this step.

[Further reactions]
- Acetyl-CoA => Malonyl-CoA. ATP + Acetyl-CoA + HCO3- <=> ADP + Orthophosphate + Malonyl-CoA (R00742, EC 6.4.1.2). Catalysed by acetyl-CoA carboxylase, biotin carboxylase subunit: PP2015_232; acetyl-CoA carboxylase carboxyl transferase subunit alpha: PP2015_2304; acetyl-CoA carboxylase carboxyl transferase subunit beta: PP2015_2080; acetyl-CoA carboxylase biotin carboxyl carrier protein: PP2015_233.
- 3-Hydroxypropionyl-CoA => Propenoyl-CoA. 3-Hydroxypropionyl-CoA <=> Propenoyl-CoA + H2O (R03045, EC 4.2.1.17). Catalysed by 3-hydroxyacyl-CoA dehydrogenase / enoyl-CoA hydratase / 3-hydroxybutyryl-CoA epimerase: PP2015_2389; 3-hydroxyacyl-CoA dehydrogenase / enoyl-CoA hydratase / 3-hydroxybutyryl-CoA epimerase / enoyl-CoA isomerase: PP2015_10.
- Crotonoyl-CoA <=> (S)-3-Hydroxybutanoyl-CoA. (S)-3-Hydroxybutanoyl-CoA <=> Crotonoyl-CoA + H2O (R03026, EC 4.2.1.17). Catalysed by 3-hydroxyacyl-CoA dehydrogenase / enoyl-CoA hydratase / 3-hydroxybutyryl-CoA epimerase: PP2015_2389; 3-hydroxyacyl-CoA dehydrogenase / enoyl-CoA hydratase / 3-hydroxybutyryl-CoA epimerase / enoyl-CoA isomerase: PP2015_10.
- (S)-3-Hydroxybutanoyl-CoA <=> Acetoacetyl-CoA. (S)-3-Hydroxybutanoyl-CoA + NAD+ <=> Acetoacetyl-CoA + NADH + H+ (R01975, EC 1.1.1.35). Catalysed by 3-hydroxyacyl-CoA dehydrogenase / enoyl-CoA hydratase / 3-hydroxybutyryl-CoA epimerase: PP2015_2389; 3-hydroxyacyl-CoA dehydrogenase / enoyl-CoA hydratase / 3-hydroxybutyryl-CoA epimerase / enoyl-CoA isomerase: PP2015_10.
- Acetoacetyl-CoA <=> Acetyl-CoA. 2 Acetyl-CoA <=> CoA + Acetoacetyl-CoA (R00238, EC 2.3.1.9). Catalysed by acetyl-CoA C-acetyltransferase: PP2015_1689.
- Pyruvate => Phosphoenolpyruvate. ATP + Pyruvate + H2O <=> AMP + Phosphoenolpyruvate + Orthophosphate (R00199, EC 2.7.9.2). Catalysed by pyruvate, water dikinase: PP2015_4226.
- Acetoacetyl-CoA <=> (R)-3-Hydroxybutanoyl-CoA. (R)-3-Hydroxybutanoyl-CoA + NADP+ <=> Acetoacetyl-CoA + NADPH + H+ (R01977, EC 1.1.1.36). Catalysed by acetoacetyl-CoA reductase: PP2015_2469.
- Hydrogen peroxide => Oxygen. 2 Hydrogen peroxide <=> Oxygen + 2 H2O (R00009, EC 1.11.1.6). Catalysed by catalase: PP2015_3672.
- D-Glycerate => 3-Phospho-D-glycerate. ATP + D-Glycerate <=> ADP + 3-Phospho-D-glycerate (R01514, EC 2.7.1.31). Catalysed by D-glycerate 3-kinase: PP2015_1949.
- (S)-Malate <=> Pyruvate. (S)-Malate + NAD+ <=> Pyruvate + CO2 + NADH + H+ (R00214, EC 1.1.1.38). Catalysed by malate dehydrogenase (oxaloacetate-decarboxylating): PP2015_1597.
- Acetate => Acetyl-CoA. ATP + Acetate + CoA <=> AMP + Diphosphate + Acetyl-CoA (R00235, EC 6.2.1.1). Catalysed by acetyl-CoA synthetase: PP2015_530.
- 10-Formyltetrahydrofolate => 5,10-Methenyltetrahydrofolate. 5,10-Methenyltetrahydrofolate + H2O <=> 10-Formyltetrahydrofolate + H+ (R01655, EC 3.5.4.9). Catalysed by methylenetetrahydrofolate dehydrogenase (NADP+) / methenyltetrahydrofolate cyclohydrolase: PP2015_2545.
- 5,10-Methenyltetrahydrofolate => 5,10-Methylenetetrahydrofolate. 5,10-Methylenetetrahydrofolate + NADP+ <=> 5,10-Methenyltetrahydrofolate + NADPH (R01220, EC 1.5.1.5). Catalysed by methylenetetrahydrofolate dehydrogenase (NADP+) / methenyltetrahydrofolate cyclohydrolase: PP2015_2545.
- 3-Oxopropanoate => Acetyl-CoA. 3-Oxopropanoate + CoA + NAD+ <=> Acetyl-CoA + CO2 + NADH + H+ (R00705, EC 1.2.1.18, 1.2.1.27). Catalysed by malonate-semialdehyde dehydrogenase (acetylating) / methylmalonate-semialdehyde dehydrogenase: PP2015_1688.
- 3-Oxopropanoate => Acetyl-CoA. 3-Oxopropanoate + CoA + NADP+ <=> Acetyl-CoA + CO2 + NADPH + H+ (R00706, EC 1.2.1.18). Catalysed by malonate-semialdehyde dehydrogenase (acetylating) / methylmalonate-semialdehyde dehydrogenase: PP2015_1688.
- Oxaloacetate => Phosphoenolpyruvate. ATP + Oxaloacetate <=> ADP + Phosphoenolpyruvate + CO2 (R00341, EC 4.1.1.49). Catalysed by phosphoenolpyruvate carboxykinase (ATP): PP2015_3112.
- (S)-Malate <=> Pyruvate + CO2. (S)-Malate + NADP+ <=> Pyruvate + CO2 + NADPH + H+ (R00216, EC 1.1.1.40). Catalysed by malate dehydrogenase (oxaloacetate-decarboxylating)(NADP+): PP2015_3008.
- D-Ribose 5-phosphate <=> 5-Phospho-alpha-D-ribose 1-diphosphate. ATP + D-Ribose 5-phosphate <=> AMP + 5-Phospho-alpha-D-ribose 1-diphosphate (R01049, EC 2.7.6.1). Catalysed by ribose-phosphate pyrophosphokinase: PP2015_2639.
- Pyruvate => Acetyl-CoA. Pyruvate + CoA + NAD+ <=> Acetyl-CoA + CO2 + NADH + H+ (R00209, EC 1.2.1.104). Catalysed by pyruvate dehydrogenase E1 component: PP2015_2475; dihydrolipoyl dehydrogenase: PP2015_2473; pyruvate dehydrogenase E2 component (dihydrolipoyllysine-residue acetyltransferase): PP2015_2474.
- Crotonoyl-CoA => Butanoyl-CoA. Butanoyl-CoA + NAD+ <=> Crotonoyl-CoA + NADH + H+ (R01171, EC 1.3.1.44). Catalysed by enoyl-[acyl-carrier protein] reductase / trans-2-enoyl-CoA reductase (NAD+): PP2015_2729.
- 2-Oxoglutarate => Succinyl-CoA. 2-Oxoglutarate + CoA + NAD+ <=> Succinyl-CoA + CO2 + NADH + H+ (R08549, EC 1.2.1.105). Catalysed by 2-oxoglutarate dehydrogenase E1 component: PP2015_1758; dihydrolipoyl dehydrogenase: PP2015_2473; 2-oxoglutarate dehydrogenase E2 component (dihydrolipoamide succinyltransferase): PP2015_1757.
- alpha-D-Glucose 6-phosphate <=> beta-D-Fructose 6-phosphate (R02740, EC 5.3.1.9). Catalysed by glucose-6-phosphate isomerase: PP2015_1291.
- L-Serine => Ammonia + Pyruvate. L-Serine <=> Pyruvate + Ammonia (R00220, EC 4.3.1.17, 4.3.1.19). Catalysed by L-serine dehydratase: PP2015_1252; threonine dehydratase: PP2015_3131.
- Formaldehyde => Formate. S-Formylglutathione + H2O <=> Formate + Glutathione (R00527, EC 3.1.2.12). Catalysed by S-formylglutathione hydrolase: PP2015_3318.
- Formaldehyde => Formate. S-(Hydroxymethyl)glutathione + NAD+ <=> S-Formylglutathione + NADH + H+ (R06983, EC 1.1.1.284). Catalysed by S-(hydroxymethyl)glutathione dehydrogenase / alcohol dehydrogenase: PP2015_3317.

[Modules complete in this genome]
- Serine biosynthesis, glycerate-3P => serine (M00020)
- Cysteine biosynthesis, serine => cysteine (M00021)
- Citrate cycle, first carbon oxidation, oxaloacetate => 2-oxoglutarate (M00010)
- Citrate cycle, second carbon oxidation, 2-oxoglutarate => oxaloacetate (M00011)
- Glyoxylate cycle (M00012)
- Glycolysis, core module involving three-carbon compounds (M00002)
- Pentose phosphate pathway (Pentose phosphate cycle) (M00004)
- PRPP biosynthesis, ribose-5P => PRPP (M00005)
- Pentose phosphate pathway, oxidative phase, glucose-6P => ribulose-5P (M00006)
- Glycolysis (Embden-Meyerhof pathway), glucose => pyruvate (M00001)
- Pentose phosphate pathway, non-oxidative phase, fructose-6P => ribose-5P (M00007)
- Entner-Doudoroff pathway, glucose-6P => glyceraldehyde-3P + pyruvate (M00008)
- Citrate cycle (TCA cycle, Krebs cycle) (M00009)
- Glycine cleavage system (M00621)
- Phosphate acetyltransferase-acetate kinase pathway, acetyl-CoA => acetate (M00579)
- CAM (Crassulacean acid metabolism), dark (M00168)
- Pyruvate oxidation, pyruvate => acetyl-CoA (M00307)
- Methylcitrate cycle (M00982)
